Purine and Pyrimidine Biosynthesis in an organism or community that the file does not name
Subsystem of NT5011 (franciscozorrilla/melanie_screen_GEMs), a genome-scale metabolic model of an organism or community that the file does not name. It holds 23 reactions and 22 genes.
The model file names no subsystems; reactions are grouped by the subsystem or pathway that their identifiers have in BiGG, VMH, KEGG or MetaCyc, so a group may be only a fragment of its pathway.

reaction | equation | compartment | EC | gene rule | PMID
Adenylosuccinate synthase | L-Aspartate + GTP + IMP => N6-(1,2-Dicarboxyethyl)-AMP + GDP + 2 H+ + Phosphate | cytosol | 6.3.4.4 | NZ_LR027880_1_1600 | -
Adenylsuccinate lyase | N6-(1,2-Dicarboxyethyl)-AMP <=> AMP + Fumarate | cytosol | 4.3.2.2 | NZ_LR027880_1_1261 | -
Adenylosuccinate lyase | (S)-2-[5-Amino-1-(5-phospho-D-ribosyl)imidazole-4-carboxamido]succinate <=> 5-Amino-1-(5-Phospho-D-ribosyl)imidazole-4-carboxamide + Fumarate | cytosol | 4.3.2.2 | NZ_LR027880_1_1261 | -
Phosphoribosylaminoimidazolecarboxamide formyltransferase | 10-Formyltetrahydrofolate + 5-Amino-1-(5-Phospho-D-ribosyl)imidazole-4-carboxamide <=> 5-Formamido-1-(5-phospho-D-ribosyl)imidazole-4-carboxamide + 5,6,7,8-Tetrahydrofolate | cytosol | 2.1.2.3 | NZ_LR027880_1_3044 | -
IMP cyclohydrolase | H2O + IMP <=> 5-Formamido-1-(5-phospho-D-ribosyl)imidazole-4-carboxamide | cytosol | 3.5.4.10 | NZ_LR027880_1_3044 | -
Phosphoribosylglycinamide formyltransferase | 10-Formyltetrahydrofolate + N1-(5-Phospho-D-ribosyl)glycinamide <=> N2-Formyl-N1-(5-phospho-D-ribosyl)glycinamide + H+ + 5,6,7,8-Tetrahydrofolate | cytosol | 2.1.2.2 | NZ_LR027880_1_1034 | -
Phosphoribosylformylglycinamidine synthase | ATP + N2-Formyl-N1-(5-phospho-D-ribosyl)glycinamide + L-Glutamine + H2O => ADP + 2-(Formamido)-N1-(5-phospho-D-ribosyl)acetamidine + L-Glutamate + H+ + Phosphate | cytosol | 6.3.5.3 | NZ_LR027880_1_1248 | -
Phosphoribosylaminoimidazole synthase | ATP + 2-(Formamido)-N1-(5-phospho-D-ribosyl)acetamidine => ADP + 5-amino-1-(5-phospho-D-ribosyl)imidazole + 2 H+ + Phosphate | cytosol | 6.3.3.1 | NZ_LR027880_1_1033 | -
Phosphoribosylaminoimidazole carboxylase | 5-amino-1-(5-phospho-D-ribosyl)imidazole + ATP + Bicarbonate => 5-phosphoribosyl-5-carboxyaminoimidazole + ADP + H+ + Phosphate | cytosol | 6.3.4.18 | NZ_LR027880_1_1534 | -
Phosphoribosylaminoimidazole carboxylase (mutase rxn) | 5-amino-1-(5-phospho-D-ribosyl)imidazole-4-carboxylate <=> 5-phosphoribosyl-5-carboxyaminoimidazole | cytosol | 5.4.99.18 | NZ_LR027880_1_1534 | -
Aspartate carbamoyltransferase | L-Aspartate + Carbamoyl phosphate => N-Carbamoyl-L-aspartate + H+ + Phosphate | cytosol | 2.1.3.2 | NZ_LR027880_1_1369 and NZ_LR027880_1_1370 | -
Dihydroorotase | (S)-Dihydroorotate + H2O <=> N-Carbamoyl-L-aspartate + H+ | cytosol | 3.5.2.3 | NZ_LR027880_1_3119 or NZ_LR027880_1_3848 | -
CTP synthase (glutamine) | ATP + L-Glutamine + H2O + UTP => ADP + CTP + L-Glutamate + 2 H+ + Phosphate | cytosol | 6.3.4.2 | NZ_LR027880_1_558 | -
Dihydroorotic acid (menaquinone-8) | (S)-Dihydroorotate + Menaquinone 8 => Menaquinol 8 + Orotate | cytosol | - | NZ_LR027880_1_3117 | -
Orotate phosphoribosyltransferase | Orotidine 5'-phosphate + Diphosphate <=> Orotate + 5-Phospho-alpha-D-ribose 1-diphosphate | cytosol | 2.4.2.10 | NZ_LR027880_1_3146 | -
Glutamine phosphoribosyldiphosphate amidotransferase | L-Glutamine + H2O + 5-Phospho-alpha-D-ribose 1-diphosphate => L-Glutamate + Diphosphate + 5-Phospho-beta-D-ribosylamine | cytosol | 2.4.2.14 | NZ_LR027880_1_1260 | -
Phosphoribosylglycinamide synthase | ATP + Glycine + 5-Phospho-beta-D-ribosylamine <=> ADP + N1-(5-Phospho-D-ribosyl)glycinamide + H+ + Phosphate | cytosol | 6.3.4.13 | NZ_LR027880_1_1035 | -
Dihydoorotic acid dehydrogenase  irreversible | (S)-Dihydroorotate + O2 => Hydrogen peroxide + Orotate | cytosol | 1.3.99.11 | NZ_LR027880_1_3117 and NZ_LR027880_1_3118 | -
IMP dehydrogenase | H2O + IMP + NAD+ => H+ + NADH + Xanthosine 5'-phosphate | cytosol | 1.1.1.205 | NZ_LR027880_1_2888 | -
GMP synthase | ATP + L-Glutamine + H2O + Xanthosine 5'-phosphate => AMP + L-Glutamate + GMP + 2 H+ + Diphosphate | cytosol | 6.3.5.2 | NZ_LR027880_1_627 | -
Guanylate kinase  GMPdATP | DATP + GMP <=> DADP + GDP | cytosol | 2.7.4.8 | NZ_LR027880_1_1838 | -
Orotidine-5'-phosphate decarboxylase | H+ + Orotidine 5'-phosphate => CO2 + UMP | cytosol | 4.1.1.23 | NZ_LR027880_1_3556 | -
Phosphoribosylaminoimidazolesuccinocarboxamide synthase | 5-amino-1-(5-phospho-D-ribosyl)imidazole-4-carboxylate + L-Aspartate + ATP => (S)-2-[5-Amino-1-(5-phospho-D-ribosyl)imidazole-4-carboxamido]succinate + ADP + H+ + Phosphate | cytosol | 6.3.2.6 | NZ_LR027880_1_1259 | -